One subsystem of KBase model GCF_000968195.1, a genome-scale metabolic model of Xenorhabdus doucetiae: 21 reactions and 13 genes.
The model file names no subsystems; reactions are grouped by the subsystem or pathway that their identifiers have in BiGG, VMH, KEGG or MetaCyc, so a group may be only a fragment of its pathway.

- 4 H+ + UroporphyrinogenI <-> 4 CO2 + CoproporphyrinogenI in the cytosol. Uroporphyrinogen I carboxy-lyase (EC 4.1.1.37), encoded by XDD1_RS16700. KEGG R04972.
- 2 5-Aminolevulinate -> 2 H2O + H+ + Porphobilinogen in the cytosol. 5-aminolevulinate hydro-lyase (adding 5-aminolevulinate and cyclizing; porphobilinogen-forming) (EC 4.2.1.24), encoded by XDD1_RS14740. KEGG R00036.
- H2O + 4 Porphobilinogen -> 4 NH3 + Hydroxymethylbilane in the cytosol. porphobilinogen:(4-[2-carboxyethyl]-3-[carboxymethyl]pyrrol-2-yl)methyltransferase (hydrolysing) (EC 2.5.1.61, 4.3.1.8), encoded by XDD1_RS01755. KEGG R00084.
- Hydroxymethylbilane <-> H2O + UroporphyrinogenIII in the cytosol. Hydroxymethylbilane hydro-lyase(cyclizing) (EC 4.2.1.75), encoded by XDD1_RS01750. KEGG R03165.
- 4 H+ + UroporphyrinogenIII <-> 4 CO2 + CoproporphyrinogenIII in the cytosol. Uroporphyrinogen-III carboxy-lyase (EC 4.1.1.37), encoded by XDD1_RS16700. KEGG R03197.
- 2 S-Adenosyl-L-methionine + CoproporphyrinogenIII <-> 2 CO2 + 2 L-Methionine + ProtoporphyrinogenIX + 2 5'-Deoxyadenosine in the cytosol. coproporphyrinogen-III:S-adenosyl-L-methionine oxidoreductase(decarboxylating) (EC 1.3.98.3, 1.3.99.22), encoded by XDD1_RS17730. KEGG R06895.
- O2 + 2 H+ + CoproporphyrinogenIII <-> 2 H2O + 2 CO2 + ProtoporphyrinogenIX in the cytosol. Coproporphyrinogen:oxygen oxidoreductase(decarboxylating) (EC 1.3.3.3), encoded by XDD1_RS12765. KEGG R03220.
- 5-Aminolevulinate <-> L-Glutamate1-semialdehyde in the cytosol. (S)-4-Amino-5-oxopentanoate 4,5-aminomutase (EC 5.4.3.8), encoded by XDD1_RS14395. KEGG R02272.
- NADPH + H+ + L-Glutamyl-tRNA-Glu <-> NADP + L-Glutamate1-semialdehyde + tRNA-Glu in the cytosol. L-glutamate-semialdehyde: NADP+ oxidoreductase(L-glutamyl-tRNA(Glu)-forming) (EC 1.2.1.70), encoded by XDD1_RS09255. KEGG R04109.
- ATP + L-Glutamate + tRNA-Glu -> PPi + AMP + H+ + L-Glutamyl-tRNA-Glu in the cytosol. L-Glutamate:tRNA(Glu) ligase (AMP-forming) (EC 6.1.1.17, 6.1.1.24), encoded by XDD1_RS12475. KEGG R05578.
- 2 H+ + Siroheme <-> Sirohydrochlorin + Fe2+ in the cytosol. S-Adenosyl-L-methionine:uroporphyrin-III C-methyltransferase (EC 4.99.1.4), encoded by XDD1_RS14625. KEGG R02864.
- O2 + 4 H+ + 4 Fe2+ <-> 2 H2O + 4 fe3 in the cytosol. Fe(II):oxygen oxidoreductase (EC 1.16.3.1), encoded by XDD1_RS06645. KEGG R00078.
- Protoporphyrin + Fe2+ <-> Heme + 2 H+ in the cytosol. protoheme ferro-lyase (protoporphyrin-forming) (EC 4.99.1.1), encoded by XDD1_RS04225. KEGG R00310.
- H2O + Heme + Farnesyldiphosphate <-> PPi + H+ + hemeO in the cytosol. protoheme IX farnesyltransferase (EC 2.5.1.-), encoded by XDD1_RS04030. KEGG R07411.
- ATP + H+ + Cobinamide -> Triphosphate + Adenosyl cobinamide in the cytosol. ATP:cobinamide Cobeta-adenosyltransferase (EC 2.5.1.17), no gene assigned. KEGG R07268.
- ATP + Adenosyl cobinamide -> ADP + H+ + Adenosyl cobinamide phosphate in the cytosol. Adenosyl cobinamide kinase (EC 2.7.1.156), no gene assigned. KEGG R05221.
- GTP + Adenosyl cobinamide phosphate -> PPi + H+ + Adenosylcobinamide-GDP in the cytosol. Adenosyl cobinamide phosphate guanyltransferase (EC 2.7.7.62), no gene assigned. KEGG R05222.
- alpha-Ribazole + Adenosylcobinamide-GDP -> H+ + GMP + Calomide in the cytosol. Adenosylcobalamin 5'-phosphate synthase (EC 2.7.8.26), no gene assigned. KEGG R05223.
- NAD + Precorrin 2 -> NADH + 2 H+ + Sirohydrochlorin in the cytosol. S-Adenosyl-L-methionine:uroporphyrin-III C-methyltransferase (EC 1.3.1.76), no gene assigned. KEGG R03947.
- Nicotinate ribonucleotide + Dimethylbenzimidazole -> H+ + Niacin + alpha-Ribazole 5'-phosphate in the cytosol. Nicotinate-nucleotide:dimethylbenzimidazole phospho-D-ribosyltransferase (EC 2.4.2.21), no gene assigned. KEGG R04148.
- H2O + alpha-Ribazole 5'-phosphate -> Phosphate + alpha-Ribazole in the cytosol. alpha-ribazole 5-phosphate phosphatase (EC 3.1.3.73), no gene assigned. KEGG R04594.

Genes: XDD1_RS16700, XDD1_RS01755, XDD1_RS01750, XDD1_RS12475, XDD1_RS14740, XDD1_RS14395, XDD1_RS17730, XDD1_RS04030, XDD1_RS12765, XDD1_RS06645, XDD1_RS14625, XDD1_RS09255, XDD1_RS04225

Subsystem: Porphyrin and chlorophyll metabolism